Reactions with no subsystem in Bacteroidales bacterium UBA1745 (part 1 of 2)
Subsystem of 1950427.0 (lanl/friendlyNets), a genome-scale metabolic model of Bacteroidales bacterium UBA1745. It holds 213 reactions and 146 genes.

1. FACOAL160(ISO), EC 6.2.1.3
   fa6 + ATP + CoA -> AMP + fa6coa + PPi  (cytosol)
   Genes: MDA3822228.1 or MDA3822925.1 or MDA3821412.1

2. isohexadecanoyl-1-acylglycerol-3-phosphate O-acyltransferase, EC 2.3.1.51
   1-isohexadecanoyl-sn-glycerol 3-phosphate + fa6coa -> CoA + H+ + 1,2-diisohexadecanoyl-sn-glycerol 3-phosphate  (cytosol)
   Genes: MDA3823387.1

3. DNA replication
   -> DNA replication  (cytosol)
   Genes: MDA3824259.1 or MDA3823433.1 or (MDA3823328.1 and (MDA3823281.1 or MDA3822759.1) and MDA3823924.1 and (MDA3821937.1 or MDA3822659.1) and (MDA3823050.1 or MDA3821280.1 or MDA3823723.1) and MDA3823414.1 and MDA3821936.1 and MDA3822564.1)

4. biomass
   0.00280616 Heme + 0.00280616 Siroheme + 0.00280616 Spermidine + 0.0311453 phosphatidylethanolamine dioctadecanoyl + 0.0311453 Phosphatidylglycerol dioctadecanoyl + 0.00280616 Mn2+ + 0.00280616 Co2+ + 0.00280616 Cu2+ + 0.0250106 core oligosaccharide lipid A + 0.00280616 Ca2+ + 0.0311453 Stearoylcardiolipin (B. subtilis) + 0.00280616 Calomide + 0.00280616 Tetrahydrofolate + 0.00280616 Ubiquinone-8 + 0.00280616 Fe2+ + 0.0250106 Peptidoglycan polymer (n subunits) + 0.00280616 Menaquinone 8 + 0.00280616 Riboflavin + 0.00280616 NAD + 40.1102 ATP + 0.219088 L-Glutamate + 0.0908319 UTP + 0.00280616 FMN + 0.00280616 CoA + 0.00280616 Sulfate + 0.427934 L-Alanine + DNA replication + 0.00280616 Zn2+ + 0.211073 L-Threonine + 0.00280616 10-Formyltetrahydrofolate + 0.00280616 Pyridoxal phosphate + 0.00280616 BIOT + 0.00280616 ACP + 0.246697 L-Arginine + 0.00280616 S-Adenosyl-L-methionine + 0.0157642 TTP + Protein biosynthesis + 0.135407 GTP + 0.375389 L-Leucine + 0.00280616 GSH + 0.200831 L-Aspartate + 0.184355 L-Proline + 0.0841036 CTP + 0.00280616 2-Demethylmenaquinone 8 + 0.241799 L-Isoleucine + 0.219088 L-Glutamine + 0.00280616 NADP + 0.00280616 5-Methyltetrahydrofolate + 0.50987 Glycine + 0.154519 L-Phenylalanine + RNA transcription + 0.00280616 Putrescine + 0.0162769 dCTP + 0.200831 L-Asparagine + 0.127801 L-Methionine + 0.00280616 UDP-N-acetylglucosamine + 0.0157642 dATP + 0.00280616 Cl- + 0.352233 L-Valine + 0.0250106 Bactoprenyl diphosphate + 0.120677 L-Tyrosine + 0.0472019 L-Tryptophan + 0.0162769 dGTP + 0.00280616 fe3 + 0.0761465 L-Cysteine + 0.00280616 TPP + 0.0792636 L-Histidine + 35.5403 H2O + 0.00280616 FAD + 0.179456 L-Serine + 0.00280616 K+ + 0.285438 L-Lysine + 0.00280616 Mg -> Biomass + 0.00280616 Dimethylbenzimidazole + 0.00280616 apo-ACP + 40 ADP + 40 H+ + 0.4846 PPi + 39.9972 Phosphate + 0.0250106 Peptidoglycan polymer (n-1 subunits) + 0.00280616 Cobinamide  (cytosol)

5. Peptidoglycan subunit synthesis
   Peptidoglycan polymer (n-1 subunits) + Undecaprenyl-diphospho-N-acetylmuramoyl--N-acetylglucosamine-L-ala-D-glu-meso-2-6-diaminopimeloyl-D-ala-D-ala <-> Peptidoglycan polymer (n subunits) + Bactoprenyl diphosphate  (cytosol)
   Genes: MDA3821344.1 or MDA3822532.1

6. O16 antigen polymerase (periplasm)
   (O16 antigen)x2 undecaprenyl diphosphate + O16 antigen undecaprenyl diphosphate <-> Bactoprenyl diphosphate + (O16 antigen)x3 undecaprenyl diphosphate  (cytosol)
   Genes: MDA3823304.1

7. O16 antigen polymerase (periplasm)
   2 O16 antigen undecaprenyl diphosphate <-> Bactoprenyl diphosphate + (O16 antigen)x2 undecaprenyl diphosphate  (cytosol)
   Genes: MDA3823304.1

8. isohexadecanoyl-CDPdiacylglycerol-serine O-phosphatidyltransferase, EC 2.7.8.8
   CDP-1,2-diisohexadecanoylglycerol + L-Serine -> Diisohexadecanoylphosphatidylserine + CMP + 2 H+  (cytosol)
   Genes: MDA3822928.1

9. aminopeptidase, EC 3.4.13.18
   gly-asp-L + H2O <-> Glycine + L-Aspartate  (cytosol)
   Genes: MDA3822198.1 or MDA3822198.1 or MDA3822746.1 or MDA3822632.1

10. Gly-Phe aminopeptidase, EC 3.4.11.2
   Gly-Phe + H2O <-> L-Phenylalanine + Glycine  (cytosol)
   Genes: MDA3822198.1 or MDA3822198.1 or MDA3822746.1 or MDA3822632.1

11. aminopeptidase, EC 3.4.13.18
   H2O + L-alanylglycine <-> L-Alanine + Glycine  (cytosol)
   Genes: MDA3822198.1 or MDA3822198.1 or MDA3822746.1 or MDA3822632.1

12. Gly-Try aminopeptidase, EC 3.4.11.2
   Gly-Tyr + H2O <-> L-Tyrosine + Glycine  (cytosol)
   Genes: MDA3822198.1 or MDA3822198.1 or MDA3822746.1 or MDA3822632.1

13. aminopeptidase, EC 3.4.13.18
   Gly-Gln + H2O <-> Glycine + L-Glutamine  (cytosol)
   Genes: MDA3822198.1 or MDA3822198.1 or MDA3822746.1 or MDA3822632.1

14. Gly-Cys aminopeptidase, EC 3.4.11.2
   Gly-Cys + H2O <-> Glycine + L-Cysteine  (cytosol)
   Genes: MDA3822198.1 or MDA3822198.1 or MDA3822746.1 or MDA3822632.1

15. methionyl aminopeptidase
   gly-glu-L + H2O <-> L-Glutamate + Glycine  (cytosol)
   Genes: MDA3822198.1 or MDA3822198.1 or MDA3822746.1 or MDA3822632.1

16. methionyl aminopeptidase
   H2O + ala-L-glu-L <-> L-Glutamate + L-Alanine  (cytosol)
   Genes: MDA3822198.1 or MDA3822198.1 or MDA3822746.1 or MDA3822632.1

17. gamma-glutamyltranspeptidase family protein, EC 2.3.2.2
   L-Glutamate + H+ + L-3-Cyanoalanine -> gamma-Glutamyl-3-aminopropiononitrile + H2O + CO2  (cytosol)
   Genes: MDA3821278.1

18. methionyl aminopeptidase
   H2O + ala-L-Thr-L <-> L-Threonine + L-Alanine  (cytosol)
   Genes: MDA3822198.1 or MDA3822198.1 or MDA3822746.1 or MDA3822632.1

19. aminopeptidase, EC 3.4.13.18
   Ala-Gln + H2O <-> L-Alanine + L-Glutamine  (cytosol)
   Genes: MDA3822198.1 or MDA3822198.1 or MDA3822746.1 or MDA3822632.1

20. aminopeptidase, EC 3.4.13.18
   H2O + ala-L-asp-L <-> L-Alanine + L-Aspartate  (cytosol)
   Genes: MDA3822198.1 or MDA3822198.1 or MDA3822746.1 or MDA3822632.1

21. aminopeptidase, EC 3.4.13.18
   Ala-His + H2O <-> L-Alanine + L-Histidine  (cytosol)
   Genes: MDA3822198.1 or MDA3822198.1 or MDA3822746.1 or MDA3822632.1

22. methionyl aminopeptidase
   met-L-ala-L + H2O + H+ <-> L-Alanine + L-Methionine  (cytosol)
   Genes: MDA3822198.1 or MDA3822198.1 or MDA3822746.1 or MDA3822632.1

23. UDP-N-acetylmuramate-alanine ligase
   ATP + L-Alanine + UDP-MurNAc -> H2O + ADP + Phosphate + UDP-N-acetylmuramoyl-L-alanine  (cytosol)

24. L-methionine:thioredoxin-disulfide S-oxidoreductase [L-methionine (R)-S-oxide-forming], EC 1.8.4.14
   H2O + L-Methionine + trdox <-> L-Methionine (R)-S-oxide + trdrd  (cytosol)
   Genes: MDA3823161.1

25. O3-acetyl-L-serine:thiosulfate 2-amino-2-carboxyethyltransferase (reducing, L-cysteine-forming), EC 2.5.1.47, 2.5.1.49
   H2S2O3 + trdrd + O-Acetyl-L-serine -> Sulfite + L-Cysteine + trdox + Acetate + H+  (cytosol)
   Genes: MDA3822926.1

26. citrate oxaloacetate-lyase (forming acetate from the pro-S carboxymethyl group of citrate), EC 4.1.3.6
   Citrate <-> Acetate + Oxaloacetate  (cytosol)
   Genes: MDA3822834.1 or MDA3822835.1 or MDA3822834.1

27. peptide-methionine:thioredoxin-disulfide S-oxidoreductase, EC 1.8.4.12
   Peptide-L-methionine + H2O + trdox <-> Peptide-L-methionine (R)-S-oxide + trdrd  (cytosol)
   Genes: MDA3821303.1

28. hydrogen peroxide reductase (thioredoxin), EC 1.11.1.-
   H2O2 + trdrd -> 2 H2O + trdox  (cytosol)
   Genes: MDA3822811.1

29. aminopeptidase, EC 3.4.13.18
   H2O + Gly-Met <-> Glycine + L-Methionine  (cytosol)
   Genes: MDA3822198.1 or MDA3822198.1 or MDA3822746.1 or MDA3822632.1

30. Gly-Leu aminopeptidase, EC 3.4.11.2
   Gly-Leu + H2O <-> Glycine + L-Leucine  (cytosol)
   Genes: MDA3822198.1 or MDA3822198.1 or MDA3822746.1 or MDA3822632.1

31. methionyl aminopeptidase
   H2O + gly-asn-L <-> Glycine + L-Asparagine  (cytosol)
   Genes: MDA3822198.1 or MDA3822198.1 or MDA3822746.1 or MDA3822632.1

32. Sulfate adenyltransferase
   GTP + Sulfate + H2O + ATP -> GDP + APS + Phosphate + PPi + H+  (cytosol)
   Genes: MDA3821987.1 and MDA3821986.1

33. O-Succinylbenzoyl-CoA 1,4-dihydroxy-2-naphthoate-lyase, EC 4.1.3.36
   Succinylbenzoyl-CoA -> CoA + 1-4-Dihydroxy-2-naphthoate  (cytosol)
   Genes: MDA3821460.1

34. Lysophospholipase L1 (2-acylglycerophosphoethanolamine, n-C16:1) (periplasm), EC 3.1.1.5
   1-Acyl-sn-glycero-3-phosphoethanolamine hexadec-9-enoyl + H2O <-> Glycerophosphoethanolamine + hexadecenoate + H+  (cytosol)
   Genes: MDA3822438.1 or MDA3824025.1

35. Lysophospholipase L2 (2-acylglycerophosphoethanolamine, n-C12:0), EC 3.1.1.5
   2-Acyl-sn-glycero-3-phosphoethanolamine dodecanoyl + H2O <-> H+ + Glycerophosphoethanolamine + ddca  (cytosol)
   Genes: MDA3822438.1 or MDA3824025.1

36. Lysophospholipase L1 (2-acylglycerophosphoethanolamine, n-C18:1) (periplasm), EC 3.1.1.5
   L-2-Lysophosphatidylethanolamine + H2O <-> H+ + Glycerophosphoethanolamine + octadecenoate  (cytosol)
   Genes: MDA3822438.1 or MDA3824025.1

37. Lysophospholipase L2 (2-acylglycerophosphoethanolamine, n-C16:0), EC 3.1.1.5
   2-Acyl-sn-glycero-3-phosphoethanolamine (n-C16:0) + H2O <-> Palmitate + H+ + Glycerophosphoethanolamine  (cytosol)
   Genes: MDA3822438.1 or MDA3824025.1

38. Lysophospholipase L1 (2-acylglycerophosphotidate, n-C16:0) (periplasm), EC 3.1.1.5
   1-hexadecanoyl-sn-glycerol 3-phosphate + H2O <-> 2 H+ + Glycerol-3-phosphate + Palmitate  (cytosol)
   Genes: MDA3822438.1 or MDA3824025.1

39. Lysophospholipase L2 (2-acylglycerophosphotidate, n-C12:0), EC 3.1.1.5
   2-dodecanoyl-sn-glycerol 3-phosphate + H2O <-> ddca + 2 H+ + Glycerol-3-phosphate  (cytosol)
   Genes: MDA3822438.1 or MDA3824025.1

40. Lysophospholipase L1 (2-acylglycerophosphotidate, n-C12:0) (periplasm), EC 3.1.1.5
   1-dodecanoyl-sn-glycerol 3-phosphate + H2O <-> H+ + Glycerol-3-phosphate + ddca  (cytosol)
   Genes: MDA3822438.1 or MDA3824025.1

41. Lysophospholipase L2 (2-acylglycerophosphotidate, n-C18:1), EC 3.1.1.5
   2-octadec-11-enoyl-sn-glycerol 3-phosphate + H2O <-> octadecenoate + 2 H+ + Glycerol-3-phosphate  (cytosol)
   Genes: MDA3822438.1 or MDA3824025.1

42. Lysophospholipase L1 (2-acylglycerophosphotidate, n-C18:1) (periplasm), EC 3.1.1.5
   1-octadec-11-enoyl-sn-glycerol 3-phosphate + H2O <-> 2 H+ + Glycerol-3-phosphate + octadecenoate  (cytosol)
   Genes: MDA3822438.1 or MDA3824025.1

43. Lysophospholipase L2 (2-acylglycerophosphotidate, n-C18:0), EC 3.1.1.5
   2-octadecanoyl-sn-glycerol 3-phosphate + H2O <-> ocdca + 2 H+ + Glycerol-3-phosphate  (cytosol)
   Genes: MDA3822438.1 or MDA3824025.1

44. Lysophospholipase L1 (2-acylglycerophosphotidate, n-C18:0) (periplasm), EC 3.1.1.5
   H2O + 1-octadecanoyl-sn-glycerol 3-phosphate <-> H+ + Glycerol-3-phosphate + ocdca  (cytosol)
   Genes: MDA3822438.1 or MDA3824025.1

45. Lysophospholipase L2 (2-acylglycerophosphotidate, n-C16:1), EC 3.1.1.5
   2-hexadec-9-enoyl-sn-glycerol 3-phosphate + H2O <-> 2 H+ + Glycerol-3-phosphate + hexadecenoate  (cytosol)
   Genes: MDA3822438.1 or MDA3824025.1

46. glycerol-3-phosphate dehydrogenase (menaquinone-8), EC 1.1.99.5
   Glycerol-3-phosphate + Menaquinone 8 -> Glycerone-phosphate + Menaquinol 8  (cytosol)
   Genes: MDA3821219.1

47. Glycerone phosphate phosphohydrolase (alkaline optimum), EC 3.1.3.1, 3.1.3.2
   H2O + Glycerone-phosphate -> Glycerone + Phosphate  (cytosol)
   Genes: MDA3821247.1 or MDA3823014.1

48. Lysophospholipase L2 (2-acylglycerophosphotidate, n-C16:0), EC 3.1.1.5
   2-hexadecanoyl-sn-glycerol 3-phosphate + H2O <-> 2 H+ + Glycerol-3-phosphate + Palmitate  (cytosol)
   Genes: MDA3822438.1 or MDA3824025.1

49. Lysophospholipase L2 (2-acylglycerophosphotidate, n-C14:0), EC 3.1.1.5
   2-tetradecanoyl-sn-glycerol 3-phosphate + H2O <-> 2 H+ + Glycerol-3-phosphate + Myristic acid  (cytosol)
   Genes: MDA3822438.1 or MDA3824025.1

50. Lysophospholipase L1 (2-acylglycerophosphotidate, n-C16:1) (periplasm), EC 3.1.1.5
   H2O + 1-hexadec-9-enoyl-sn-glycerol 3-phosphate <-> 2 H+ + Glycerol-3-phosphate + hexadecenoate  (cytosol)
   Genes: MDA3822438.1 or MDA3824025.1

51. Lysophospholipase L1 (2-acylglycerophosphotidate, n-C14:0) (periplasm), EC 3.1.1.5
   H2O + 1-tetradecanoyl-sn-glycerol 3-phosphate <-> H+ + Glycerol-3-phosphate + Myristic acid  (cytosol)
   Genes: MDA3822438.1 or MDA3824025.1

52. Lysophospholipase L2 (2-acylglycerophosphoethanolamine, n-C14:0), EC 3.1.1.5
   2-Acyl-sn-glycero-3-phosphoethanolamine tetradecanoyl + H2O <-> Myristic acid + H+ + Glycerophosphoethanolamine  (cytosol)
   Genes: MDA3822438.1 or MDA3824025.1

53. Lysophospholipase L2 (2-acylglycerophosphoethanolamine, n-C18:1), EC 3.1.1.5
   2-Acyl-sn-glycero-3-phosphoethanolamine octadec-11-enoyl + H2O <-> H+ + Glycerophosphoethanolamine + octadecenoate  (cytosol)
   Genes: MDA3822438.1 or MDA3824025.1

54. Lysophospholipase L2 (2-acylglycerophosphoethanolamine, n-C18:0), EC 3.1.1.5
   2-Acyl-sn-glycero-3-phosphoethanolamine (n-C18:0) + H2O <-> H+ + Glycerophosphoethanolamine + ocdca  (cytosol)
   Genes: MDA3822438.1 or MDA3824025.1

55. Lysophospholipase L1 (2-acylglycerophosphoethanolamine, n-C14:0) (periplasm), EC 3.1.1.5
   1-Acyl-sn-glycero-3-phosphoethanolamine tetradecanoyl + H2O <-> H+ + Glycerophosphoethanolamine + Myristic acid  (cytosol)
   Genes: MDA3822438.1 or MDA3824025.1

56. Lysophospholipase L1 (2-acylglycerophosphoethanolamine, n-C12:0) (periplasm), EC 3.1.1.5
   1-Acyl-sn-glycero-3-phosphoethanolamine dodecanoyl + H2O <-> H+ + Glycerophosphoethanolamine + ddca  (cytosol)
   Genes: MDA3822438.1 or MDA3824025.1

57. Lysophospholipase L1 (2-acylglycerophosphoethanolamine, n-C16:0) (periplasm), EC 3.1.1.5
   1-Acyl-sn-glycero-3-phosphoethanolamine hexadecanoyl + H2O <-> H+ + Palmitate + Glycerophosphoethanolamine  (cytosol)
   Genes: MDA3822438.1 or MDA3824025.1

58. Lysophospholipase L1 (2-acylglycerophosphoglycerol, n-C16:0) (periplasm), EC 3.1.1.5
   1-Acyl-sn-glycero-3-phosphoglycerol hexadecanoyl + H2O <-> H+ + Palmitate + Glycerophosphoglycerol  (cytosol)
   Genes: MDA3822438.1 or MDA3824025.1

59. Lysophospholipase L2 (2-acylglycerophosphoglycerol, n-C16:0), EC 3.1.1.5
   2-Acyl-sn-glycero-3-phosphoglycerol hexadecanoyl + H2O <-> H+ + Palmitate + Glycerophosphoglycerol  (cytosol)
   Genes: MDA3822438.1 or MDA3824025.1

60. Lysophospholipase L1 (2-acylglycerophosphoglycerol, n-C16:1) (periplasm), EC 3.1.1.5
   1-Acyl-sn-glycero-3-phosphoglycerol hexadec-9-enoyl + H2O <-> Glycerophosphoglycerol + H+ + hexadecenoate  (cytosol)
   Genes: MDA3822438.1 or MDA3824025.1

61. Lysophospholipase L2 (2-acylglycerophosphoglycerol, n-C12:0), EC 3.1.1.5
   2-Acyl-sn-glycero-3-phosphoglycerol dodecanoyl + H2O <-> H+ + ddca + Glycerophosphoglycerol  (cytosol)
   Genes: MDA3822438.1 or MDA3824025.1

62. Lysophospholipase L1 (2-acylglycerophosphoglycerol, n-C12:0) (periplasm), EC 3.1.1.5
   1-Acyl-sn-glycero-3-phosphoglycerol dodecanoyl + H2O <-> H+ + ddca + Glycerophosphoglycerol  (cytosol)
   Genes: MDA3822438.1 or MDA3824025.1

63. laurate-[acyl-carrier-protein] ligase, EC 6.2.1.20
   ATP + ddca + ACP -> PPi + AMP + H+ + Dodecanoyl-ACP  (cytosol)

64. 1-tetradecanoyl-sn-glycerol 3-phosphate O-acyltransferase (n-C12:0), EC 2.3.1.51
   Dodecanoyl-ACP + H+ + 1-dodecanoyl-sn-glycerol 3-phosphate -> 1,2-didodecanoyl-sn-glycerol 3-phosphate + ACP  (cytosol)
   Genes: MDA3823387.1

65. [Acyl-carrier-protein] acetyltransferase
   Myristoyl-CoA + ACP -> CoA + Myristoyl-ACP  (cytosol)

66. 1-tetradecanoyl-sn-glycerol 3-phosphate O-acyltransferase (n-C14:0), EC 2.3.1.51
   Myristoyl-ACP + 1-tetradecanoyl-sn-glycerol 3-phosphate + H+ -> ACP + 1,2-ditetradecanoyl-sn-glycerol 3-phosphate  (cytosol)
   Genes: MDA3823387.1

67. Lysophospholipase L1 (2-acylglycerophosphoglycerol, n-C18:0) (periplasm), EC 3.1.1.5
   1-Acyl-sn-glycero-3-phosphoglycerol octadecanoyl + H2O <-> H+ + ocdca + Glycerophosphoglycerol  (cytosol)
   Genes: MDA3822438.1 or MDA3824025.1

68. Lysophospholipase L2 (2-acylglycerophosphoglycerol, n-C18:0), EC 3.1.1.5
   2-Acyl-sn-glycero-3-phosphoglycerol octadecanoyl + H2O <-> H+ + ocdca + Glycerophosphoglycerol  (cytosol)
   Genes: MDA3822438.1 or MDA3824025.1

69. Lysophospholipase L1 (2-acylglycerophosphoglycerol, n-C14:1) (periplasm), EC 3.1.1.5
   1-Acyl-sn-glycero-3-phosphoglycerol tetradec-7-enoyl + H2O <-> H+ + Glycerophosphoglycerol + tetradecenoate  (cytosol)
   Genes: MDA3822438.1 or MDA3824025.1

70. Lysophospholipase L2 (2-acylglycerophosphoglycerol, n-C14:0), EC 3.1.1.5
   2-Acyl-sn-glycero-3-phosphoglycerol tetradecanoyl + H2O <-> H+ + Glycerophosphoglycerol + Myristic acid  (cytosol)
   Genes: MDA3822438.1 or MDA3824025.1

71. Lysophospholipase L2 (2-acylglycerophosphoglycerol, n-C18:1), EC 3.1.1.5
   2-Acyl-sn-glycero-3-phosphoglycerol octadec-11-enoyl + H2O <-> H+ + Glycerophosphoglycerol + octadecenoate  (cytosol)
   Genes: MDA3822438.1 or MDA3824025.1

72. Lysophospholipase L1 (2-acylglycerophosphoglycerol, n-C14:0) (periplasm), EC 3.1.1.5
   1-Acyl-sn-glycero-3-phosphoglycerol tetradecanoyl + H2O <-> H+ + Glycerophosphoglycerol + Myristic acid  (cytosol)
   Genes: MDA3822438.1 or MDA3824025.1

73. Lysophospholipase L1 (2-acylglycerophosphoglycerol, n-C18:1) (periplasm), EC 3.1.1.5
   1-Acyl-sn-glycero-3-phosphoglycerol octadec-11-enoyl + H2O <-> H+ + Glycerophosphoglycerol + octadecenoate  (cytosol)
   Genes: MDA3822438.1 or MDA3824025.1

74. Lysophospholipase L2 (2-acylglycerophosphoglycerol, n-C16:1), EC 3.1.1.5
   2-Acyl-sn-glycero-3-phosphoglycerol hexadec-9-enoyl + H2O <-> H+ + Glycerophosphoglycerol + hexadecenoate  (cytosol)
   Genes: MDA3822438.1 or MDA3824025.1

75. fatty-acid--CoA ligase (hexadecenoate), peroxisomal
   ATP + CoA + hexadecenoate -> Hexadecenoyl-CoA + PPi + AMP  (cytosol)
   Genes: MDA3822228.1 or MDA3822925.1 or MDA3821412.1

76. Lysophospholipase L2 (2-acylglycerophosphoethanolamine, n-C16:1), EC 3.1.1.5
   2-Acyl-sn-glycero-3-phosphoethanolamine hexadec-9-enoyl + H2O <-> H+ + Glycerophosphoethanolamine + hexadecenoate  (cytosol)
   Genes: MDA3822438.1 or MDA3824025.1

77. Lysophospholipase L1 (2-acylglycerophosphoethanolamine, n-C14:1) (periplasm), EC 3.1.1.5
   1-Acyl-sn-glycero-3-phosphoethanolamine tetradec-7-enoyl + H2O <-> H+ + Glycerophosphoethanolamine + tetradecenoate  (cytosol)
   Genes: MDA3822438.1 or MDA3824025.1

78. fatty-acid--CoA ligase (octadecenoate)
   ATP + CoA + octadecenoate -> Octadecenoyl-CoA + PPi + AMP  (cytosol)
   Genes: MDA3822228.1 or MDA3822925.1 or MDA3821412.1

79. Lactose galactohydrolase, EC 3.2.1.108, 3.2.1.23
   LACT + H2O <-> Galactose + D-Glucose  (cytosol)
   Genes: MDA3823701.1 or MDA3822768.1 or MDA3823033.1 or MDA3822141.1 or MDA3821233.1 or MDA3822884.1 or MDA3821268.1 or MDA3821312.1 or MDA3824072.1 or MDA3821142.1 or MDA3824111.1 or MDA3824063.1 or MDA3821190.1 or MDA3821489.1

80. Maltodextrin glucosidase (maltopentaose)
   Maltopentaose + H2O <-> Maltotetraose + D-Glucose  (cytosol)
   Genes: MDA3822001.1 or MDA3824023.1 or MDA3821205.1

81. Maltodextrin glucosidase (maltohexaose)
   H2O + Maltohexaose <-> D-Glucose + Maltopentaose  (cytosol)
   Genes: MDA3822001.1 or MDA3824023.1 or MDA3821205.1

82. Amylomaltase (maltohexaose), EC 2.4.1.25
   Maltose + Maltohexaose <-> Maltoheptaose + D-Glucose  (cytosol)
   Genes: MDA3824108.1

83. Maltodextrin phosphorylase (maltopentaose)
   Phosphate + Maltopentaose <-> Glucose-1-phosphate + Maltotetraose  (cytosol)
   Genes: MDA3824313.1 or MDA3822625.1 or MDA3823230.1

84. 1,4-alpha-glucan-branching enzyme
   Glycogen + Phosphate <-> glycogen(n-1) + Glucose-1-phosphate  (cytosol)
   Genes: MDA3824313.1 or MDA3822625.1 or MDA3823230.1

85. Maltodextrin phosphorylase (maltohexaose)
   Phosphate + Maltohexaose <-> Glucose-1-phosphate + Maltopentaose  (cytosol)
   Genes: MDA3824313.1 or MDA3822625.1 or MDA3823230.1

86. isotetradecanoyl-CDPdiacylglycerol-serine O-phosphatidyltransferase, EC 2.7.8.8
   CDP-1,2-diisotetradecanoylglycerol + L-Serine -> Diisotetradecanoylphosphatidylserine + CMP + 2 H+  (cytosol)
   Genes: MDA3822928.1

87. diacylglycerol kinase (n-C14:1), EC 2.7.1.107
   1,2-Diacyl-sn-glycerol ditetradec-7-enoyl + ATP -> 1,2-ditetradec-7-enoyl-sn-glycerol 3-phosphate + ADP  (cytosol)
   Genes: MDA3823043.1

88. anteisoheptadecanoyl-Diacylglycerol kinase, EC 2.7.1.107
   1,2-Dianteisoheptadecanoyl-sn-glycerol + ATP <-> 1,2-dianteisoheptadecanoyl-sn-glycerol 3-phosphate + ADP  (cytosol)
   Genes: MDA3823043.1

89. 5-methyl-3-hydroxy-hexanoyl-ACP hydro-lyase, EC 4.2.1.0
   5-methyl-3-hydroxy-hexanoyl-ACP <-> 5-methyl-trans-hex-2-enoyl-ACP + H2O  (cytosol)
   Genes: MDA3822730.1 or MDA3821339.1

90. Phosphatidylserine syntase (n-C14:0), EC 2.7.8.8
   CDP-1,2-ditetradecanoylglycerol + L-Serine -> phosphatidylserine ditetradecanoyl + CMP + 2 H+  (cytosol)
   Genes: MDA3822928.1

91. Phosphatidylserine syntase (n-C16:1), EC 2.7.8.8
   CDP-1,2-dihexadec-9-enoylglycerol + L-Serine -> phosphatidylserine dihexadec-9-enoyl + CMP + 2 H+  (cytosol)
   Genes: MDA3822928.1

92. NADH dehydrogenase (menaquinone-8 & 0 protons), EC 1.6.5.3
   Menaquinone 8 + NADH + H+ -> Menaquinol 8 + NAD  (cytosol)
   Genes: MDA3823234.1

93. 7-methyl-3-hydroxy-octanoyl-ACP hydro-lyase, EC 4.2.1.0
   7-methyl-3-hydroxy-octanoyl-ACP <-> 7-methyl-trans-oct-2-enoyl-ACP + H2O  (cytosol)
   Genes: MDA3822730.1 or MDA3821339.1

94. dihydroorotic acid (menaquinone-8), EC 1.3.3.1
   S-Dihydroorotate + Menaquinone 8 -> Orotate + Menaquinol 8  (cytosol)
   Genes: MDA3823057.1

95. anteisopentadecanoyl-CDPdiacylglycerol-serine O-phosphatidyltransferase, EC 2.7.8.8
   CDP-1,2-dianteisopentadecanoylglycerol + L-Serine -> Dianteisopentadecanoylphosphatidylserine + CMP + 2 H+  (cytosol)
   Genes: MDA3822928.1

96. NAD kinase (dTTP), EC 2.7.1.23
   TTP + NAD -> dTDP + NADP + H+  (cytosol)
   Genes: MDA3822963.1

97. methionyl aminopeptidase
   gly-pro-L + H2O -> L-Proline + Glycine  (cytosol)
   Genes: MDA3822198.1 or MDA3822198.1 or MDA3822746.1 or MDA3822632.1

98. FACOAL150(anteiso), EC 6.2.1.3
   fa4 + ATP + CoA -> fa4coa + PPi + AMP  (cytosol)
   Genes: MDA3822228.1 or MDA3822925.1 or MDA3821412.1

99. anteisopentadecanoyl-1-acylglycerol-3-phosphate O-acyltransferase, EC 2.3.1.51
   1-anteisopentadecanoyl-sn-glycerol 3-phosphate + fa4coa -> CoA + H+ + 1,2-dianteisopentadecanoyl-sn-glycerol 3-phosphate  (cytosol)
   Genes: MDA3823387.1

100. anteisopentadecanoyl-Diacylglycerol kinase, EC 2.7.1.107
   1,2-Dianteisopentadecanoyl-sn-glycerol + ATP <-> 1,2-dianteisopentadecanoyl-sn-glycerol 3-phosphate + ADP  (cytosol)
   Genes: MDA3823043.1